Pathway: Selenocompound metabolism - Acidipropionibacterium acidipropionici CGMCC 1.2230
KEGG pathway aaci00450
Organism: Acidipropionibacterium acidipropionici CGMCC 1.2230 (Prokaryotes > Bacteria > Actinomycetota > Acidipropionibacterium)
The steps and any description are KEGG's general ones. This genome's genes are matched to them by orthology.
Class: Metabolism > Metabolism of other amino acids

Reactions:
* L-Selenocysteine => L-Alanine + Hydrogen selenide. L-Selenocysteine + Reduced acceptor <=> Hydrogen selenide + L-Alanine + Acceptor (R03599, EC 4.4.1.16). Catalysed by cysteine desulfurase / selenocysteine lyase: ASQ49_10650.
* Selenate => Adenylyl selenate. ATP + Selenate <=> Diphosphate + Adenylyl selenate (R04929, EC 2.7.7.4). Catalysed by sulfate adenylyltransferase subunit 1: ASQ49_04205; sulfate adenylyltransferase subunit 2: ASQ49_04210.
* L-Selenocysteine => L-Selenocystathionine. O-Phosphorylhomoserine + L-Selenocysteine <=> L-Selenocystathionine + Orthophosphate (R04944, EC 2.5.1.48). Catalysed by cystathionine gamma-synthase: ASQ49_00665.
* L-Selenocystathionine => Selenohomocysteine. L-Selenocystathionine + H2O <=> Selenohomocysteine + Ammonia + Pyruvate (R04941, EC 4.4.1.13). Catalysed by cysteine-S-conjugate beta-lyase: ASQ49_06935.
* Selenohomocysteine => L-Selenomethionine. Selenohomocysteine + 5-Methyltetrahydropteroyltri-L-glutamate <=> L-Selenomethionine + Tetrahydropteroyltri-L-glutamate (R09365, EC 2.1.1.13, 2.1.1.14). Catalysed by 5-methyltetrahydrofolate--homocysteine methyltransferase: ASQ49_12790; 5-methyltetrahydropteroyltriglutamate--homocysteine methyltransferase: ASQ49_04840.
* L-Selenomethionine => Selenomethionyl-tRNA(Met). ATP + L-Selenomethionine + tRNA(Met) <=> AMP + Diphosphate + Selenomethionyl-tRNA(Met) (R04773, EC 6.1.1.10). Catalysed by methionyl-tRNA synthetase: ASQ49_09790.
* L-Selenocysteine => L-Selenocystathionine. O-Succinyl-L-homoserine + L-Selenocysteine <=> L-Selenocystathionine + Succinate (R04946, EC 2.5.1.48). Catalysed by cystathionine gamma-synthase: ASQ49_00665.
* Selenite => Hydrogen selenide. Hydrogen selenide + 3 NADP+ + 3 H2O <=> Selenite + 3 NADPH + 5 H+ (R03596, EC 1.8.1.9). Catalysed by thioredoxin reductase (NADPH): ASQ49_02285, ASQ49_05305.
* Methylselenic acid => Methaneselenol. 2 NADPH + 2 H+ + Methylselenic acid <=> 2 NADP+ + 2 H2O + Methaneselenol (R09372, EC 1.8.1.9). Catalysed by thioredoxin reductase (NADPH): ASQ49_02285, ASQ49_05305.
